# Fatty acid metabolism - Pseudomonas putida HB3267
KEGG pathway ppuh01212
Organism: Pseudomonas putida HB3267 (Prokaryotes > Bacteria > other Gammaproteobacteria > Pseudomonas)
Derived from the reference map by orthology, which does not show that the pathway is active here.
Class: Pathway map

Fatty acid biosynthesis, elongation (module M00083, complete in this genome)
1. Acetyl-[acyl-carrier protein] + Malonyl-[acyl-carrier protein] => Acetoacetyl-[acp]. Acetyl-[acyl-carrier protein] + Malonyl-[acyl-carrier protein] <=> Acetoacetyl-[acp] + CO2 + Acyl-carrier protein (R04355, EC 2.3.1.179, 2.3.1.41). Catalysed by 3-oxoacyl-[acyl-carrier-protein] synthase I: B479_17795; 3-oxoacyl-[acyl-carrier-protein] synthase II: B479_07490, B479_12045, B479_12050.
2. Acetoacetyl-[acp] => (3R)-3-Hydroxybutanoyl-[acyl-carrier protein]. (3R)-3-Hydroxybutanoyl-[acyl-carrier protein] + NADP+ <=> Acetoacetyl-[acp] + NADPH + H+ (R04533, EC 1.1.1.100). Catalysed by 3-oxoacyl-[acyl-carrier protein] reductase: fabG (B479_03415), fabG (B479_07205), fabG (B479_07480), B479_12060.
3. (3R)-3-Hydroxybutanoyl-[acyl-carrier protein] => But-2-enoyl-[acyl-carrier protein]. (3R)-3-Hydroxybutanoyl-[acyl-carrier protein] <=> But-2-enoyl-[acyl-carrier protein] + H2O (R04428, EC 4.2.1.59). Catalysed by 3-hydroxyacyl-[acyl-carrier protein] dehydratase / trans-2-decenoyl-[acyl-carrier protein] isomerase: B479_17790; 3-hydroxyacyl-[acyl-carrier-protein] dehydratase: fabZ (B479_06065).
4. But-2-enoyl-[acyl-carrier protein] => Butyryl-[acp]. Butyryl-[acp] + NAD+ <=> But-2-enoyl-[acyl-carrier protein] + NADH + H+ (R04429, EC 1.3.1.9). Catalysed by enoyl-[acyl-carrier protein] reductase / trans-2-enoyl-CoA reductase (NAD+): B479_22445.
5. Butyryl-[acp] + Malonyl-[acyl-carrier protein] => 3-Oxohexanoyl-[acp]. Butyryl-[acp] + Malonyl-[acyl-carrier protein] <=> 3-Oxohexanoyl-[acp] + CO2 + Acyl-carrier protein (R04952, EC 2.3.1.179, 2.3.1.41). Catalysed by 3-oxoacyl-[acyl-carrier-protein] synthase I: B479_17795; 3-oxoacyl-[acyl-carrier-protein] synthase II: B479_07490, B479_12045, B479_12050.
6. 3-Oxohexanoyl-[acp] => (3R)-3-Hydroxyhexanoyl-[acyl-carrier protein]. (3R)-3-Hydroxyhexanoyl-[acyl-carrier protein] + NADP+ <=> 3-Oxohexanoyl-[acp] + NADPH + H+ (R04953, EC 1.1.1.100). Catalysed by 3-oxoacyl-[acyl-carrier protein] reductase: fabG, B479_12060.
7. (3R)-3-Hydroxyhexanoyl-[acyl-carrier protein] => trans-Hex-2-enoyl-[acp]. (3R)-3-Hydroxyhexanoyl-[acyl-carrier protein] <=> trans-Hex-2-enoyl-[acp] + H2O (R04954, EC 4.2.1.59). Catalysed by 3-hydroxyacyl-[acyl-carrier protein] dehydratase / trans-2-decenoyl-[acyl-carrier protein] isomerase: B479_17790; 3-hydroxyacyl-[acyl-carrier-protein] dehydratase: fabZ.
8. trans-Hex-2-enoyl-[acp] => Hexanoyl-[acp]. Hexanoyl-[acp] + NAD+ <=> trans-Hex-2-enoyl-[acp] + NADH + H+ (R04955, EC 1.3.1.9). Catalysed by enoyl-[acyl-carrier protein] reductase / trans-2-enoyl-CoA reductase (NAD+): B479_22445.
9. Hexanoyl-[acp] + Malonyl-[acyl-carrier protein] => 3-Oxooctanoyl-[acp]. Hexanoyl-[acp] + Malonyl-[acyl-carrier protein] <=> 3-Oxooctanoyl-[acp] + CO2 + Acyl-carrier protein (R04957, EC 2.3.1.179, 2.3.1.41). Catalysed by 3-oxoacyl-[acyl-carrier-protein] synthase I: B479_17795; 3-oxoacyl-[acyl-carrier-protein] synthase II: B479_07490, B479_12045, B479_12050.
10. 3-Oxooctanoyl-[acp] => (3R)-3-Hydroxyoctanoyl-[acyl-carrier protein]. (3R)-3-Hydroxyoctanoyl-[acyl-carrier protein] + NADP+ <=> 3-Oxooctanoyl-[acp] + NADPH + H+ (R04536, EC 1.1.1.100). Catalysed by 3-oxoacyl-[acyl-carrier protein] reductase: fabG, B479_12060.
11. (3R)-3-Hydroxyoctanoyl-[acyl-carrier protein] => trans-Oct-2-enoyl-[acp]. (3R)-3-Hydroxyoctanoyl-[acyl-carrier protein] <=> trans-Oct-2-enoyl-[acp] + H2O (R04537, EC 4.2.1.59). Catalysed by 3-hydroxyacyl-[acyl-carrier protein] dehydratase / trans-2-decenoyl-[acyl-carrier protein] isomerase: B479_17790; 3-hydroxyacyl-[acyl-carrier-protein] dehydratase: fabZ.
12. trans-Oct-2-enoyl-[acp] => Octanoyl-[acp]. Octanoyl-[acp] + NAD+ <=> trans-Oct-2-enoyl-[acp] + NADH + H+ (R04958, EC 1.3.1.9). Catalysed by enoyl-[acyl-carrier protein] reductase / trans-2-enoyl-CoA reductase (NAD+): B479_22445.
13. Octanoyl-[acp] + Malonyl-[acyl-carrier protein] => 3-Oxodecanoyl-[acp]. Octanoyl-[acp] + Malonyl-[acyl-carrier protein] <=> 3-Oxodecanoyl-[acp] + CO2 + Acyl-carrier protein (R04960, EC 2.3.1.179, 2.3.1.41). Catalysed by 3-oxoacyl-[acyl-carrier-protein] synthase I: B479_17795; 3-oxoacyl-[acyl-carrier-protein] synthase II: B479_07490, B479_12045, B479_12050.
14. 3-Oxodecanoyl-[acp] => (3R)-3-Hydroxydecanoyl-[acyl-carrier protein]. (3R)-3-Hydroxydecanoyl-[acyl-carrier protein] + NADP+ <=> 3-Oxodecanoyl-[acp] + NADPH (R04534, EC 1.1.1.100). Catalysed by 3-oxoacyl-[acyl-carrier protein] reductase: fabG, B479_12060.
15. (3R)-3-Hydroxydecanoyl-[acyl-carrier protein] => trans-Dec-2-enoyl-[acp]. (3R)-3-Hydroxydecanoyl-[acyl-carrier protein] <=> trans-Dec-2-enoyl-[acp] + H2O (R04535, EC 4.2.1.59). Catalysed by 3-hydroxyacyl-[acyl-carrier protein] dehydratase / trans-2-decenoyl-[acyl-carrier protein] isomerase: B479_17790; 3-hydroxyacyl-[acyl-carrier-protein] dehydratase: fabZ.
16. trans-Dec-2-enoyl-[acp] => Decanoyl-[acp]. Decanoyl-[acp] + NAD+ <=> trans-Dec-2-enoyl-[acp] + NADH + H+ (R04961, EC 1.3.1.9). Catalysed by enoyl-[acyl-carrier protein] reductase / trans-2-enoyl-CoA reductase (NAD+): B479_22445.
17. Decanoyl-[acp] + Malonyl-[acyl-carrier protein] => 3-Oxododecanoyl-[acp]. Decanoyl-[acp] + Malonyl-[acyl-carrier protein] <=> 3-Oxododecanoyl-[acp] + CO2 + Acyl-carrier protein (R04963, EC 2.3.1.179, 2.3.1.41). Catalysed by 3-oxoacyl-[acyl-carrier-protein] synthase I: B479_17795; 3-oxoacyl-[acyl-carrier-protein] synthase II: B479_07490, B479_12045, B479_12050.
18. 3-Oxododecanoyl-[acp] => (3R)-3-Hydroxydodecanoyl-[acyl-carrier protein]. (3R)-3-Hydroxydodecanoyl-[acyl-carrier protein] + NADP+ <=> 3-Oxododecanoyl-[acp] + NADPH + H+ (R04964, EC 1.1.1.100). Catalysed by 3-oxoacyl-[acyl-carrier protein] reductase: fabG, B479_12060.
19. (3R)-3-Hydroxydodecanoyl-[acyl-carrier protein] => trans-Dodec-2-enoyl-[acp]. (3R)-3-Hydroxydodecanoyl-[acyl-carrier protein] <=> trans-Dodec-2-enoyl-[acp] + H2O (R04965, EC 4.2.1.59). Catalysed by 3-hydroxyacyl-[acyl-carrier protein] dehydratase / trans-2-decenoyl-[acyl-carrier protein] isomerase: B479_17790; 3-hydroxyacyl-[acyl-carrier-protein] dehydratase: fabZ.
20. trans-Dodec-2-enoyl-[acp] => Dodecanoyl-[acyl-carrier protein]. Dodecanoyl-[acyl-carrier protein] + NAD+ <=> trans-Dodec-2-enoyl-[acp] + NADH + H+ (R04724, EC 1.3.1.9). Catalysed by enoyl-[acyl-carrier protein] reductase / trans-2-enoyl-CoA reductase (NAD+): B479_22445.
21. Dodecanoyl-[acyl-carrier protein] + Malonyl-[acyl-carrier protein] => 3-Oxotetradecanoyl-[acp]. Dodecanoyl-[acyl-carrier protein] + Malonyl-[acyl-carrier protein] <=> 3-Oxotetradecanoyl-[acp] + CO2 + Acyl-carrier protein (R04726, EC 2.3.1.179, 2.3.1.41). Catalysed by 3-oxoacyl-[acyl-carrier-protein] synthase I: B479_17795; 3-oxoacyl-[acyl-carrier-protein] synthase II: B479_07490, B479_12045, B479_12050.
22. 3-Oxotetradecanoyl-[acp] => (3R)-3-Hydroxytetradecanoyl-[acyl-carrier protein]. (3R)-3-Hydroxytetradecanoyl-[acyl-carrier protein] + NADP+ <=> 3-Oxotetradecanoyl-[acp] + NADPH + H+ (R04566, EC 1.1.1.100). Catalysed by 3-oxoacyl-[acyl-carrier protein] reductase: fabG, B479_12060.
23. (3R)-3-Hydroxytetradecanoyl-[acyl-carrier protein] => trans-Tetradec-2-enoyl-[acp]. (3R)-3-Hydroxytetradecanoyl-[acyl-carrier protein] <=> trans-Tetradec-2-enoyl-[acp] + H2O (R04568, EC 4.2.1.59). Catalysed by 3-hydroxyacyl-[acyl-carrier protein] dehydratase / trans-2-decenoyl-[acyl-carrier protein] isomerase: B479_17790; 3-hydroxyacyl-[acyl-carrier-protein] dehydratase: fabZ.
24. trans-Tetradec-2-enoyl-[acp] => Tetradecanoyl-[acp]. Tetradecanoyl-[acp] + NAD+ <=> trans-Tetradec-2-enoyl-[acp] + NADH + H+ (R04966, EC 1.3.1.9). Catalysed by enoyl-[acyl-carrier protein] reductase / trans-2-enoyl-CoA reductase (NAD+): B479_22445.
25. Tetradecanoyl-[acp] + Malonyl-[acyl-carrier protein] => 3-Oxohexadecanoyl-[acp]. Tetradecanoyl-[acp] + Malonyl-[acyl-carrier protein] <=> 3-Oxohexadecanoyl-[acp] + CO2 + Acyl-carrier protein (R04968, EC 2.3.1.179, 2.3.1.41). Catalysed by 3-oxoacyl-[acyl-carrier-protein] synthase I: B479_17795; 3-oxoacyl-[acyl-carrier-protein] synthase II: B479_07490, B479_12045, B479_12050.
26. 3-Oxohexadecanoyl-[acp] => (3R)-3-Hydroxypalmitoyl-[acyl-carrier protein]. (3R)-3-Hydroxypalmitoyl-[acyl-carrier protein] + NADP+ <=> 3-Oxohexadecanoyl-[acp] + NADPH + H+ (R04543, EC 1.1.1.100). Catalysed by 3-oxoacyl-[acyl-carrier protein] reductase: fabG, B479_12060.
27. (3R)-3-Hydroxypalmitoyl-[acyl-carrier protein] => trans-Hexadec-2-enoyl-[acp]. (3R)-3-Hydroxypalmitoyl-[acyl-carrier protein] <=> trans-Hexadec-2-enoyl-[acp] + H2O (R04544, EC 4.2.1.59). Catalysed by 3-hydroxyacyl-[acyl-carrier protein] dehydratase / trans-2-decenoyl-[acyl-carrier protein] isomerase: B479_17790; 3-hydroxyacyl-[acyl-carrier-protein] dehydratase: fabZ.
28. trans-Hexadec-2-enoyl-[acp] => Hexadecanoyl-[acp]. Hexadecanoyl-[acp] + NAD+ <=> trans-Hexadec-2-enoyl-[acp] + NADH + H+ (R04969, EC 1.3.1.9). Catalysed by enoyl-[acyl-carrier protein] reductase / trans-2-enoyl-CoA reductase (NAD+): B479_22445.

beta-Oxidation (module M00087, complete in this genome)
1. Palmitoyl-CoA => trans-Hexadec-2-enoyl-CoA. Palmitoyl-CoA + FAD <=> trans-Hexadec-2-enoyl-CoA + FADH2 (R01279, EC 1.3.8.7, 1.3.99.-). Catalysed by acyl-CoA dehydrogenase: B479_13910, B479_15845, B479_16315; acyl-CoA dehydrogenase: fadE (B479_07370).
2. trans-Hexadec-2-enoyl-CoA <=> (S)-3-Hydroxyhexadecanoyl-CoA. (S)-3-Hydroxyhexadecanoyl-CoA <=> trans-Hexadec-2-enoyl-CoA + H2O (R04738, EC 4.2.1.17). Catalysed by enoyl-CoA hydratase: B479_09035, B479_13100; 3-hydroxyacyl-CoA dehydrogenase / enoyl-CoA hydratase / 3-hydroxybutyryl-CoA epimerase / enoyl-CoA isomerase: fadB (B479_08300).
3. (S)-3-Hydroxyhexadecanoyl-CoA <=> 3-Oxopalmitoyl-CoA. (S)-3-Hydroxyhexadecanoyl-CoA + NAD+ <=> 3-Oxopalmitoyl-CoA + NADH + H+ (R04737, EC 1.1.1.35). Catalysed by 3-hydroxyacyl-CoA dehydrogenase / enoyl-CoA hydratase / 3-hydroxybutyryl-CoA epimerase / enoyl-CoA isomerase: fadB; 3-hydroxyacyl-CoA dehydrogenase: B479_13010.
4. 3-Oxopalmitoyl-CoA <=> Tetradecanoyl-CoA + Acetyl-CoA. Tetradecanoyl-CoA + Acetyl-CoA <=> CoA + 3-Oxopalmitoyl-CoA (R03991, EC 2.3.1.16). Catalysed by acetyl-CoA acyltransferase: B479_07960, fadA (B479_08305).
5. Tetradecanoyl-CoA => trans-Tetradec-2-enoyl-CoA. Tetradecanoyl-CoA + FAD <=> trans-Tetradec-2-enoyl-CoA + FADH2 (R03990, EC 1.3.8.7, 1.3.99.-). Catalysed by acyl-CoA dehydrogenase: B479_13910, B479_15845, B479_16315; acyl-CoA dehydrogenase: fadE.
6. trans-Tetradec-2-enoyl-CoA <=> (S)-3-Hydroxytetradecanoyl-CoA. (S)-3-Hydroxytetradecanoyl-CoA <=> trans-Tetradec-2-enoyl-CoA + H2O (R04740, EC 4.2.1.17). Catalysed by enoyl-CoA hydratase: B479_09035, B479_13100; 3-hydroxyacyl-CoA dehydrogenase / enoyl-CoA hydratase / 3-hydroxybutyryl-CoA epimerase / enoyl-CoA isomerase: fadB.
7. (S)-3-Hydroxytetradecanoyl-CoA <=> 3-Oxotetradecanoyl-CoA. (S)-3-Hydroxytetradecanoyl-CoA + NAD+ <=> 3-Oxotetradecanoyl-CoA + NADH (R04739, EC 1.1.1.35). Catalysed by 3-hydroxyacyl-CoA dehydrogenase / enoyl-CoA hydratase / 3-hydroxybutyryl-CoA epimerase / enoyl-CoA isomerase: fadB; 3-hydroxyacyl-CoA dehydrogenase: B479_13010.
8. 3-Oxotetradecanoyl-CoA <=> Lauroyl-CoA + Acetyl-CoA. Lauroyl-CoA + Acetyl-CoA <=> CoA + 3-Oxotetradecanoyl-CoA (R03858, EC 2.3.1.16). Catalysed by acetyl-CoA acyltransferase: B479_07960, fadA.
9. Lauroyl-CoA => 2-trans-Dodecenoyl-CoA. Lauroyl-CoA + FAD <=> 2-trans-Dodecenoyl-CoA + FADH2 (R03857, EC 1.3.8.7, 1.3.99.-). Catalysed by acyl-CoA dehydrogenase: B479_13910, B479_15845, B479_16315; acyl-CoA dehydrogenase: fadE.
10. 2-trans-Dodecenoyl-CoA <=> (S)-3-Hydroxydodecanoyl-CoA. (S)-3-Hydroxydodecanoyl-CoA <=> 2-trans-Dodecenoyl-CoA + H2O (R04170, EC 4.2.1.17). Catalysed by enoyl-CoA hydratase: B479_09035, B479_13100; 3-hydroxyacyl-CoA dehydrogenase / enoyl-CoA hydratase / 3-hydroxybutyryl-CoA epimerase / enoyl-CoA isomerase: fadB.
11. (S)-3-Hydroxydodecanoyl-CoA <=> 3-Oxododecanoyl-CoA. (S)-3-Hydroxydodecanoyl-CoA + NAD+ <=> 3-Oxododecanoyl-CoA + NADH + H+ (R04741, EC 1.1.1.35). Catalysed by 3-hydroxyacyl-CoA dehydrogenase / enoyl-CoA hydratase / 3-hydroxybutyryl-CoA epimerase / enoyl-CoA isomerase: fadB; 3-hydroxyacyl-CoA dehydrogenase: B479_13010.
12. 3-Oxododecanoyl-CoA <=> Decanoyl-CoA + Acetyl-CoA. Decanoyl-CoA + Acetyl-CoA <=> CoA + 3-Oxododecanoyl-CoA (R04742, EC 2.3.1.16). Catalysed by acetyl-CoA acyltransferase: B479_07960, fadA.
13. Decanoyl-CoA => trans-Dec-2-enoyl-CoA. Decanoyl-CoA + FAD <=> trans-Dec-2-enoyl-CoA + FADH2 (R04754, EC 1.3.8.7, 1.3.99.-). Catalysed by acyl-CoA dehydrogenase: B479_13910, B479_15845, B479_16315; acyl-CoA dehydrogenase: fadE.
14. trans-Dec-2-enoyl-CoA <=> (S)-Hydroxydecanoyl-CoA. (S)-Hydroxydecanoyl-CoA <=> trans-Dec-2-enoyl-CoA + H2O (R04744, EC 4.2.1.17). Catalysed by enoyl-CoA hydratase: B479_09035, B479_13100; 3-hydroxyacyl-CoA dehydrogenase / enoyl-CoA hydratase / 3-hydroxybutyryl-CoA epimerase / enoyl-CoA isomerase: fadB.
15. (S)-Hydroxydecanoyl-CoA <=> 3-Oxodecanoyl-CoA. (S)-Hydroxydecanoyl-CoA + NAD+ <=> 3-Oxodecanoyl-CoA + NADH + H+ (R04743, EC 1.1.1.35). Catalysed by 3-hydroxyacyl-CoA dehydrogenase: B479_13010.
16. 3-Oxodecanoyl-CoA <=> Octanoyl-CoA + Acetyl-CoA. Octanoyl-CoA + Acetyl-CoA <=> CoA + 3-Oxodecanoyl-CoA (R03778, EC 2.3.1.16). Catalysed by acetyl-CoA acyltransferase: B479_07960, fadA.
17. Octanoyl-CoA => trans-Oct-2-enoyl-CoA. Octanoyl-CoA + FAD <=> trans-Oct-2-enoyl-CoA + FADH2 (R03777, EC 1.3.8.7, 1.3.99.-). Catalysed by acyl-CoA dehydrogenase: B479_13910, B479_15845, B479_16315; acyl-CoA dehydrogenase: fadE.
18. trans-Oct-2-enoyl-CoA <=> (S)-3-Hydroxyoctanoyl-CoA. (S)-3-Hydroxyoctanoyl-CoA <=> trans-Oct-2-enoyl-CoA + H2O (R04746, EC 4.2.1.17). Catalysed by enoyl-CoA hydratase: B479_09035, B479_13100; 3-hydroxyacyl-CoA dehydrogenase / enoyl-CoA hydratase / 3-hydroxybutyryl-CoA epimerase / enoyl-CoA isomerase: fadB.
19. (S)-3-Hydroxyoctanoyl-CoA <=> 3-Oxooctanoyl-CoA. (S)-3-Hydroxyoctanoyl-CoA + NAD+ <=> 3-Oxooctanoyl-CoA + NADH + H+ (R04745, EC 1.1.1.35). Catalysed by 3-hydroxyacyl-CoA dehydrogenase / enoyl-CoA hydratase / 3-hydroxybutyryl-CoA epimerase / enoyl-CoA isomerase: fadB; 3-hydroxyacyl-CoA dehydrogenase: B479_13010.
20. 3-Oxooctanoyl-CoA <=> Hexanoyl-CoA + Acetyl-CoA. Hexanoyl-CoA + Acetyl-CoA <=> CoA + 3-Oxooctanoyl-CoA (R04747, EC 2.3.1.16). Catalysed by acetyl-CoA acyltransferase: B479_07960, fadA.
21. Hexanoyl-CoA => trans-Hex-2-enoyl-CoA. Hexanoyl-CoA + FAD <=> trans-Hex-2-enoyl-CoA + FADH2 (R04751, EC 1.3.8.1, 1.3.8.7, 1.3.99.-). Catalysed by butyryl-CoA dehydrogenase: B479_09030; acyl-CoA dehydrogenase: B479_13910, B479_15845, B479_16315; acyl-CoA dehydrogenase: fadE.
22. trans-Hex-2-enoyl-CoA <=> (S)-Hydroxyhexanoyl-CoA. (S)-Hydroxyhexanoyl-CoA <=> trans-Hex-2-enoyl-CoA + H2O (R04749, EC 4.2.1.17). Catalysed by enoyl-CoA hydratase: B479_09035, B479_13100; 3-hydroxyacyl-CoA dehydrogenase / enoyl-CoA hydratase / 3-hydroxybutyryl-CoA epimerase / enoyl-CoA isomerase: fadB.
23. (S)-Hydroxyhexanoyl-CoA <=> 3-Oxohexanoyl-CoA. (S)-Hydroxyhexanoyl-CoA + NAD+ <=> 3-Oxohexanoyl-CoA + NADH + H+ (R04748, EC 1.1.1.35). Catalysed by 3-hydroxyacyl-CoA dehydrogenase / enoyl-CoA hydratase / 3-hydroxybutyryl-CoA epimerase / enoyl-CoA isomerase: fadB; 3-hydroxyacyl-CoA dehydrogenase: B479_13010.
24. 3-Oxohexanoyl-CoA <=> Butanoyl-CoA + Acetyl-CoA. Acetyl-CoA + Butanoyl-CoA <=> CoA + 3-Oxohexanoyl-CoA (R01177, EC 2.3.1.16, 2.3.1.9). Catalysed by acetyl-CoA C-acetyltransferase: B479_03420, B479_07960, B479_09025, B479_16030, B479_22460; acetyl-CoA acyltransferase: B479_07960, fadA.
25. Butanoyl-CoA <=> Crotonoyl-CoA. Butanoyl-CoA + FAD <=> FADH2 + Crotonoyl-CoA (R01175, EC 1.3.8.1, 1.3.8.7, 1.3.99.-). Catalysed by butyryl-CoA dehydrogenase: B479_09030; acyl-CoA dehydrogenase: B479_13910, B479_15845, B479_16315; acyl-CoA dehydrogenase: fadE.
26. Crotonoyl-CoA <=> (S)-3-Hydroxybutanoyl-CoA. (S)-3-Hydroxybutanoyl-CoA <=> Crotonoyl-CoA + H2O (R03026, EC 4.2.1.17). Catalysed by enoyl-CoA hydratase: B479_09035, B479_13100; 3-hydroxyacyl-CoA dehydrogenase / enoyl-CoA hydratase / 3-hydroxybutyryl-CoA epimerase / enoyl-CoA isomerase: fadB.
27. (S)-3-Hydroxybutanoyl-CoA <=> Acetoacetyl-CoA. (S)-3-Hydroxybutanoyl-CoA + NAD+ <=> Acetoacetyl-CoA + NADH + H+ (R01975, EC 1.1.1.35). Catalysed by 3-hydroxyacyl-CoA dehydrogenase / enoyl-CoA hydratase / 3-hydroxybutyryl-CoA epimerase / enoyl-CoA isomerase: fadB; 3-hydroxyacyl-CoA dehydrogenase: B479_13010.
28. Acetoacetyl-CoA <=> Acetyl-CoA. 2 Acetyl-CoA <=> CoA + Acetoacetyl-CoA (R00238, EC 2.3.1.16, 2.3.1.9). Catalysed by acetyl-CoA C-acetyltransferase: B479_03420, B479_07960, B479_09025, B479_16030, B479_22460; acetyl-CoA acyltransferase: B479_07960, fadA.

Fatty acid biosynthesis, initiation (module M00082, complete in this genome)
1. Acetyl-CoA => Malonyl-CoA. ATP + Acetyl-CoA + HCO3- <=> ADP + Orthophosphate + Malonyl-CoA (R00742, EC 6.4.1.2). Catalysed by acetyl-CoA carboxylase, biotin carboxylase subunit: B479_03300; acetyl-CoA carboxylase carboxyl transferase subunit alpha: B479_06090; acetyl-CoA carboxylase carboxyl transferase subunit beta: B479_07655; acetyl-CoA carboxylase biotin carboxyl carrier protein: B479_03305.
2. Malonyl-CoA => Malonyl-[acyl-carrier protein]. Malonyl-CoA + Acyl-carrier protein <=> CoA + Malonyl-[acyl-carrier protein] (R01626, EC 2.3.1.39). Catalysed by [acyl-carrier-protein] S-malonyltransferase: B479_07475.
3. From the substrate of step 1: Acetyl-CoA => Acetyl-[acyl-carrier protein]. Reaction R01624. No gene is listed for this step.
4. Acetyl-[acyl-carrier protein] + Malonyl-[acyl-carrier protein] => Acetoacetyl-[acp]. Reaction R04355 (B479_17795, B479_07490, B479_12045, B479_12050), as in step 1 of module M00083.
  Alternative to steps 3-4: Acetyl-CoA + Malonyl-[acyl-carrier protein] => Acetoacetyl-[acp]. Acetyl-CoA + Malonyl-[acyl-carrier protein] <=> Acetoacetyl-[acp] + CoA + CO2 (R10707, EC 2.3.1.180). Catalysed by 3-oxoacyl-[acyl-carrier-protein] synthase III: B479_18755.

Further reactions
  Hexadecanoic acid => Palmitoyl-CoA. ATP + Hexadecanoic acid + CoA <=> AMP + Palmitoyl-CoA + Diphosphate (R01280, EC 6.2.1.3). Catalysed by long-chain-fatty-acid---CoA ligase: B479_19345, B479_19350.
  Hexadecanoyl-[acp] => 3-Oxostearoyl-[acp]. Hexadecanoyl-[acp] + Malonyl-[acyl-carrier protein] <=> 3-Oxostearoyl-[acp] + Acyl-carrier protein + CO2 (R07762, EC 2.3.1.179, 2.3.1.41). Catalysed by 3-oxoacyl-[acyl-carrier-protein] synthase I: B479_17795; 3-oxoacyl-[acyl-carrier-protein] synthase II: B479_07490, B479_12045, B479_12050.
  3-Oxostearoyl-[acp] => (3R)-3-Hydroxyoctadecanoyl-[acyl-carrier protein]. 3-Oxostearoyl-[acp] + NADPH + H+ <=> (3R)-3-Hydroxyoctadecanoyl-[acyl-carrier protein] + NADP+ (R07763, EC 1.1.1.100). Catalysed by 3-oxoacyl-[acyl-carrier protein] reductase: fabG, B479_12060.
  (3R)-3-Hydroxyoctadecanoyl-[acyl-carrier protein] => (2E)-Octadecenoyl-[acp]. (3R)-3-Hydroxyoctadecanoyl-[acyl-carrier protein] <=> (2E)-Octadecenoyl-[acp] + H2O (R07764, EC 2.3.1.-, 4.2.1.-). Catalysed by 3-hydroxyacyl-[acyl-carrier-protein] dehydratase: fabZ.
  Links Stearoyl-CoA and Oleoyl-CoA. Stearoyl-CoA + 2 Ferrocytochrome b5 + Oxygen + 2 H+ <=> Oleoyl-CoA + 2 Ferricytochrome b5 + 2 H2O (R02222, EC 1.14.19.1). Catalysed by stearoyl-CoA desaturase (Delta-9 desaturase): B479_01515.

Modules complete in this genome
  beta-Oxidation, acyl-CoA synthesis (M00086)
  Fatty acid biosynthesis, initiation (M00082)
  Fatty acid biosynthesis, elongation (M00083)
  beta-Oxidation (M00087)

Related pathways
  Citrate cycle (TCA cycle)
